Anaplerotic Reactions in Achromobacter xylosoxidans
Subsystem of Achromobacter xylosoxidans EHA_G1407 (cristalzucsd/Achromobacter_xylosoxidans), a genome-scale metabolic model of Achromobacter xylosoxidans. It holds 8 reactions and 12 genes.
The model file names no subsystems; reactions are grouped by the subsystem or pathway that their identifiers have in BiGG, VMH, KEGG or MetaCyc, so a group may be only a fragment of its pathway.

1. Isocitrate lyase (ICL), EC 4.1.3.1
   Isocitrate → Glyoxylate + Succinate  (cytoplasm)
   Genes: fig|222.368.peg.2703

2. Malate synthase (MALS), EC 2.3.3.9
   Acetyl-CoA + Glyoxylate + H2O → H+ + L-Malate + CoA  (cytoplasm)
   Genes: fig|222.368.peg.180

3. Malic enzyme (NAD) (ME1), EC 1.1.1.38, 1.1.1.39
   NAD+ + L-Malate → Pyruvate + NADH + CO2  (cytoplasm)
   Genes: fig|222.368.peg.3025 or fig|222.368.peg.4803

4. Malic enzyme (NADP) (ME2), EC 1.1.1.40
   L-Malate + NADP+ → NADPH + Pyruvate + CO2  (cytoplasm)
   Genes: fig|222.368.peg.3015 or fig|222.368.peg.4244 or fig|222.368.peg.4610

5. Inorganic triphosphatase (PPA2), EC 3.6.1.25
   Inorganic triphosphate + H2O → H+ + Phosphate + Diphosphate  (cytoplasm)
   Genes: fig|222.368.peg.4711 or fig|222.368.peg.2140

6. Inorganic diphosphatase (PPA), EC 3.6.1.1
   Diphosphate + H2O → H+ + 2 Phosphate  (cytoplasm)
   Genes: fig|222.368.peg.3824

7. Phosphoenolpyruvate carboxykinase (PPCK), EC 4.1.1.49
   ATP + Oxaloacetate → Phosphoenolpyruvate + ADP + CO2  (cytoplasm)
   Genes: fig|222.368.peg.5048

8. Phosphoenolpyruvate carboxylase (PPC), EC 4.1.1.31
   Phosphoenolpyruvate + H2O + CO2 → H+ + Phosphate + Oxaloacetate  (cytoplasm)
   Genes: fig|222.368.peg.1559

Genes: fig|222.368.peg.5048, fig|222.368.peg.3025, fig|222.368.peg.4803, fig|222.368.peg.2703, fig|222.368.peg.1559, fig|222.368.peg.180, fig|222.368.peg.3015, fig|222.368.peg.4244, fig|222.368.peg.4610, fig|222.368.peg.4711, fig|222.368.peg.2140, fig|222.368.peg.3824